De Novo Triacylglycerol Biosynthesis TG(8:0/i-16:0/i-20:0) (SMP0106628, PW107669)

Organism: Rattus norvegicus
Category: Metabolic

Summary:
A triglyceride (TG, triacylglycerol, TAG, or triacylglyceride) is an ester derived from glycerol and three fatty acids. Triglycerides are the main constituents of body fat in humans and other animals, as well as vegetable fat. They are also present in the blood to enable the bidirectional transference of adipose fat and blood glucose from the liver, and are a major component of human skin oils (Wikipedia). De novo biosynthesis of triglycerides is also known as the phosphatidic acid pathway, and it is mainly associated with the liver and adipose tissue. All membrane-localized enzymes are coloured dark green in the image. First, dihydroxyacetone phosphate (or glycerone phosphate) from glycolysis is used by the cytosolic enzyme glycerol-3-phosphate dehydrogenase [NAD(+)] to synthesize sn-glycerol 3-phosphate. Second, the mitochondrial outer membrane enzyme glycerol-3-phosphate acyltransferase esterifies an acyl-group to the sn-1 position of sn-glycerol 3-phosphate to form 1-acyl-sn-glycerol 3-phosphate (lysophosphatidic acid or LPA). The next three steps are localized to the endoplasmic reticulum membrane. The enzyme 1-acyl-sn-glycerol-3-phosphate acyltransferase converts LPA into phosphatidic acid (1,2-diacyl-sn-glycerol 3-phosphate) by esterifying an acyl-group to the sn-2 position of the glycerol backbone. Next, magnesium-dependent phosphatidate phosphatase catalyzes the conversion of phosphatidic acid into diacylglycerol. Last, the enzyme diacylglycerol O-acyltransferase synthesizes triacylglycerol from diacylglycerol and a fatty acyl-CoA.

Steps:
1. NADH + Dihydroxyacetone phosphate + Hydrogen Ion => NAD + Glycerol 3-phosphate; catalysed by Glycerol-3-phosphate dehydrogenase [NAD(+)], cytoplasmic (Gpd1l)
2. Octanoyl-CoA + Glycerol 3-phosphate => Coenzyme A + LPA(8:0/0:0); catalysed by Glycerol-3-phosphate acyltransferase 2, mitochondrial (Gpat2)
3. Transport: LPA(8:0/0:0) [Mitochondrial Outer Membrane] => LPA(8:0/0:0) [Endoplasmic Reticulum Membrane]
4. LPA(8:0/0:0) + Isohexadecanoyl-CoA => Coenzyme A + PA(8:0/i-16:0); catalysed by 1-acylglycerol-3-phosphate O-acyltransferase 1
5. Water + PA(8:0/i-16:0) => DG(8:0/i-16:0/0:0) + Phosphate; catalysed by Lipin 2
6. DG(8:0/i-16:0/0:0) + Isoeicosanoyl-CoA => Coenzyme A + TG(8:0/i-16:0/i-20:0); catalysed by Diacylglycerol O-acyltransferase (Dgat1)

Linked pathways:
Glycolysis via Dihydroxyacetone phosphate

Proteins:
Glycerol-3-phosphate dehydrogenase [NAD(+)] (Gpd1l, D3ZAP9); Glycerol-3-phosphate acyltransferase 2, mitochondrial (Gpat2, D3ZI76); 1-acylglycerol-3-phosphate O-acyltransferase 1; Lipin 2; Diacylglycerol O-acyltransferase 1 (Dgat1, Q9ERM3)

Metabolites:
Coenzyme A; DG(8:0/i-16:0/0:0); Dihydroxyacetone phosphate; Glycerol 3-phosphate; Hydrogen Ion; Isoeicosanoyl-CoA; Isohexadecanoyl-CoA; LPA(8:0/0:0); NAD; NADH; Octanoyl-CoA; PA(8:0/i-16:0); Phosphate; TG(8:0/i-16:0/i-20:0); Water